Inositol phosphate metabolism in Enterococcus faecium DO
Subsystem of Path2Models BMID000000142785, a genome-scale metabolic model of Enterococcus faecium DO. It holds 8 reactions and 8 genes.
The model assigns no subsystems; reactions are grouped by the KEGG pathway of their KEGG reaction, so a group may be only a fragment of its pathway. Arrows are two-way because the pipeline did not curate directions.

- glycerone phosphate ⇌ D-glyceraldehyde 3-phosphate in the intracellular. D-glyceraldehyde-3-phosphate aldose-ketose-isomerase (EC 5.3.1.1), encoded by HMPREF0351_12065 or MetaCyc_GAK_1952_MONOMER or MetaCyc_GAK_3092_MONOMER. KEGG R01015.
- H2O + 1D-myo-inositol 4-phosphate(2-) ⇌ myo-inositol + phosphate in the intracellular. 1D-myo-Inositol 4-phosphate phosphohydrolase (EC 3.1.3.25), encoded by HMPREF0351_11230. KEGG R01186.
- H2O + 1D-myo-inositol 3-phosphate(2-) ⇌ myo-inositol + phosphate in the intracellular. 1D-myo-Inositol 3-phosphate phosphohydrolase (EC 3.1.3.25), encoded by HMPREF0351_11230 or MetaCyc_GAK_2173_MONOMER. KEGG R01187.
- H2O + 1D-myo-inositol 1-phosphate(2-) ⇌ myo-inositol + phosphate in the intracellular. 1D-myo-Inositol 1-phosphate phosphohydrolase (EC 3.1.3.25), encoded by HMPREF0351_11230 or MetaCyc_GAK_2173_MONOMER. KEGG R01185.
- H(+) + 3D-3,5/4-trihydroxycyclohexane-1,2-dione + H2O ⇌ H(+) + 5-deoxy-D-glucuronate in the intracellular. 3D-(3,5/4)-Trihydroxycyclohexane-1,2-dione acylhydrolase (decyclizing) (EC 3.7.1.-, 3.7.1.n2), encoded by HMPREF0351_13047. KEGG R08603.
- 5-dehydro-2-deoxy-D-gluconate ⇌ 5-deoxy-D-glucuronate in the intracellular. 5-Deoxy-glucuranate isomerase (EC 5.3.1.-, 5.3.1.n1), encoded by HMPREF0351_13049. KEGG R08503.
- H(+) + 6-phosphonato-5-dehydro-2-deoxy-D-gluconate(3-) + ADP ⇌ 5-dehydro-2-deoxy-D-gluconate + ATP in the intracellular. ATP:5-dehydro-2-deoxy-D-gluconate 6-phosphotransferase (EC 2.7.1.92), encoded by HMPREF0351_13048. KEGG R05661.
- beta-D-glucose 6-phosphate(2-) ⇌ 1D-myo-inositol 3-phosphate(2-) in the intracellular. 1D-myo-inositol-3-phosphate lyase (isomerizing) (EC 5.5.1.4), no gene assigned. KEGG R07324.